One subsystem of SRR9220462.asm1 (Gibbons-Lab/2021_microbiome_course_data), a genome-scale metabolic model of an organism or community that the file does not name: 3 reactions and 2 genes.
The model file names no subsystems; reactions are grouped by the subsystem or pathway that their identifiers have in BiGG, VMH, KEGG or MetaCyc, so a group may be only a fragment of its pathway.

- 4-aminobenzoate-glutamate + H2O + H+ <=> 4-Aminobenzoate + D-Glutamate in the cytosol. DACL, no gene assigned.
- 2 Amino 4 hydroxy 6 hydroxymethyl 7 8 dihydropteridine + 4-Aminobenzoate => Dihydropteroate + H2O in the cytosol. Dihydropteroate synthase, encoded by k141_299_77.
- Dihydroneopterin => 2 Amino 4 hydroxy 6 hydroxymethyl 7 8 dihydropteridine + Glycolaldehyde in the cytosol. Dihydroneopterin aldolase, encoded by k141_299_76.

Subsystem: Folate biosynthesis